Latilactobacillus_sakei_ELA214065_testmultiplegenomes (TheMEMOLab/SalmonMicrobialGenomeAtlas_SMGA): Glycolysis/gluconeogenesis
Organism: Latilactobacillus sakei
32 reactions and 32 genes.

- H2O + Salicin 6-phosphate -> 2-(Hydroxymethyl)phenol + D-Glucose 6-phosphate in the cytosol. 6-phospho-beta-glucosidase (EC 3.2.1.86), encoded by Latilactobacillus_sakei_ELA214065__testmultiplegenomes.RAST.CDS.1856 or Latilactobacillus_sakei_ELA214065__testmultiplegenomes.RAST.CDS.1857 or Latilactobacillus_sakei_ELA214065__testmultiplegenomes.RAST.CDS.1543.
- D-Glucose 6-phosphate <-> D-Fructose 6-phosphate in the cytosol. Glucose-6-Phosphate Isomerase (EC 5.3.1.9), encoded by Latilactobacillus_sakei_ELA214065__testmultiplegenomes.RAST.CDS.982 or Latilactobacillus_sakei_ELA214065__testmultiplegenomes.RAST.CDS.981 or Latilactobacillus_sakei_ELA214065__testmultiplegenomes.RAST.CDS.1194.
- beta-D-glucose 6-phosphate <-> D-Fructose 6-phosphate in the cytosol. beta-D-Glucose 6-phosphate ketol-isomerase (EC 5.3.1.9), encoded by Latilactobacillus_sakei_ELA214065__testmultiplegenomes.RAST.CDS.1194 or Latilactobacillus_sakei_ELA214065__testmultiplegenomes.RAST.CDS.982 or Latilactobacillus_sakei_ELA214065__testmultiplegenomes.RAST.CDS.981.
- ATP + D-Fructose 6-phosphate -> ADP + D-Fructose 1,6-bisphosphate + H+ in the cytosol. Phosphofructokinase (EC 2.7.1.11), encoded by Latilactobacillus_sakei_ELA214065__testmultiplegenomes.RAST.CDS.127.
- D-Fructose 1,6-bisphosphate <-> Dihydroxyacetone phosphate + Glyceraldehyde 3-phosphate in the cytosol. Fructose-Bisphosphate Aldolase (EC 4.1.2.13), encoded by Latilactobacillus_sakei_ELA214065__testmultiplegenomes.RAST.CDS.1540.
- Dihydroxyacetone phosphate <-> Glyceraldehyde 3-phosphate in the cytosol. Triose-Phosphate Isomerase (EC 5.3.1.1), encoded by Latilactobacillus_sakei_ELA214065__testmultiplegenomes.RAST.CDS.992.
- Glyceraldehyde 3-phosphate + NAD+ + phosphate <-> 3-Phospho-D-glyceroyl phosphate + H+ + NADH in the cytosol. Glyceraldehyde-3-Phosphate Dehydrogenase (EC 1.2.1.12, 1.2.1.59), encoded by Latilactobacillus_sakei_ELA214065__testmultiplegenomes.RAST.CDS.990.
- 3-Phospho-D-glyceroyl phosphate + H2O -> 3-Phospho-D-glycerate + H+ + phosphate in the cytosol. Acylphosphatase (EC 3.6.1.7), encoded by Latilactobacillus_sakei_ELA214065__testmultiplegenomes.RAST.CDS.1387.
- 3-Phospho-D-glycerate + ATP <-> 3-Phospho-D-glyceroyl phosphate + ADP in the cytosol. Phosphoglycerate Kinase (EC 2.7.2.3), encoded by Latilactobacillus_sakei_ELA214065__testmultiplegenomes.RAST.CDS.991.
- D-Glycerate 2-phosphate <-> 3-Phospho-D-glycerate in the cytosol. Phosphoglycerate Mutase (EC 5.4.2.1, 5.4.2.11, 5.4.2.12), encoded by Latilactobacillus_sakei_ELA214065__testmultiplegenomes.RAST.CDS.1726 or Latilactobacillus_sakei_ELA214065__testmultiplegenomes.RAST.CDS.1629.
- D-Fructose 1,6-bisphosphate + H2O -> D-Fructose 6-phosphate + phosphate in the cytosol. Fructose-Bisphosphatase (EC 3.1.3.11), encoded by Latilactobacillus_sakei_ELA214065__testmultiplegenomes.RAST.CDS.557.
- H2O + Salicin 6-phosphate -> 2-(Hydroxymethyl)phenol + beta-D-glucose 6-phosphate in the cytosol. Salicin 6 phosphate glucohydrolase, encoded by Latilactobacillus_sakei_ELA214065__testmultiplegenomes.RAST.CDS.1856 or Latilactobacillus_sakei_ELA214065__testmultiplegenomes.RAST.CDS.1857 or Latilactobacillus_sakei_ELA214065__testmultiplegenomes.RAST.CDS.1543.
- beta D-Glucose 1-phosphate <-> beta-D-glucose 6-phosphate in the cytosol. phosphoglucomutase, encoded by Latilactobacillus_sakei_ELA214065__testmultiplegenomes.RAST.CDS.1840.
- Arbutin 6-phosphate + H2O -> D-Glucose 6-phosphate + Hydroquinone in the cytosol. Arbutin 6-phosphate glucohydrolase (EC 3.2.1.86), encoded by Latilactobacillus_sakei_ELA214065__testmultiplegenomes.RAST.CDS.1543 or Latilactobacillus_sakei_ELA214065__testmultiplegenomes.RAST.CDS.1857 or Latilactobacillus_sakei_ELA214065__testmultiplegenomes.RAST.CDS.1856.
- Arbutin 6-phosphate + H2O -> beta-D-glucose 6-phosphate + Hydroquinone in the cytosol. Arbutin 6-phosphate glucohydrolase, encoded by Latilactobacillus_sakei_ELA214065__testmultiplegenomes.RAST.CDS.1543 or Latilactobacillus_sakei_ELA214065__testmultiplegenomes.RAST.CDS.1856 or Latilactobacillus_sakei_ELA214065__testmultiplegenomes.RAST.CDS.1857.
- Ethanol + NAD+ <-> Acetaldehyde + H+ + NADH in the cytosol. alcohol dehydrogenase (ethanol) (EC 1.1.1.1, 1.1.1.71), encoded by Latilactobacillus_sakei_ELA214065__testmultiplegenomes.RAST.CDS.618 or Latilactobacillus_sakei_ELA214065__testmultiplegenomes.RAST.CDS.776 or Latilactobacillus_sakei_ELA214065__testmultiplegenomes.RAST.CDS.1890 or Latilactobacillus_sakei_ELA214065__testmultiplegenomes.RAST.CDS.235 or Latilactobacillus_sakei_ELA214065__testmultiplegenomes.RAST.CDS.1100.
- 6-Phospho-beta-D-glucosyl-(1,4)-D-glucose + H2O -> D-Glucose 6-phosphate + D-glucose in the cytosol. 6-phospho-beta-glucosidase, encoded by Latilactobacillus_sakei_ELA214065__testmultiplegenomes.RAST.CDS.1543 or Latilactobacillus_sakei_ELA214065__testmultiplegenomes.RAST.CDS.1856 or Latilactobacillus_sakei_ELA214065__testmultiplegenomes.RAST.CDS.1857.
- beta D-glucose <-> D-glucose in the cytosol. aldose 1-epimerase (glucose), reversible, encoded by Latilactobacillus_sakei_ELA214065__testmultiplegenomes.RAST.CDS.391 or Latilactobacillus_sakei_ELA214065__testmultiplegenomes.RAST.CDS.1841.
- ATP + D-glucose -> ADP + D-Glucose 6-phosphate + H+ in the cytosol. Hexokinase (D-Glucose:ATP) (EC 2.7.1.1, 2.7.1.2), encoded by Latilactobacillus_sakei_ELA214065__testmultiplegenomes.RAST.CDS.1335.
- D-Glycerate 2-phosphate <-> H2O + Phosphoenolpyruvate in the cytosol. Enolase (EC 4.2.1.11), encoded by Latilactobacillus_sakei_ELA214065__testmultiplegenomes.RAST.CDS.993.
- ADP + H+ + Phosphoenolpyruvate -> ATP + Pyruvate in the cytosol. Pyruvate Kinase (EC 2.7.1.40), encoded by Latilactobacillus_sakei_ELA214065__testmultiplegenomes.RAST.CDS.126.
- L-lactate + NAD+ <-> H+ + NADH + Pyruvate in the cytosol. L-Lactate Dehydrogenase (EC 1.1.1.27), encoded by Latilactobacillus_sakei_ELA214065__testmultiplegenomes.RAST.CDS.937 or Latilactobacillus_sakei_ELA214065__testmultiplegenomes.RAST.CDS.918.
- ATP + phosphate + Pyruvate -> AMP + H+ + Phosphoenolpyruvate + Diphosphate in the cytosol. Pyruvate,phosphate dikinase. (EC 2.7.9.1), encoded by Latilactobacillus_sakei_ELA214065__testmultiplegenomes.RAST.CDS.1155.
- GDP + H+ + Phosphoenolpyruvate -> GTP + Pyruvate in the cytosol. GTP:Pyruvate O2-Phosphotransferase, encoded by Latilactobacillus_sakei_ELA214065__testmultiplegenomes.RAST.CDS.126.
- CDP + H+ + Phosphoenolpyruvate -> CTP + Pyruvate in the cytosol. CTP:Pyruvate O2-Phosphotransferase, encoded by Latilactobacillus_sakei_ELA214065__testmultiplegenomes.RAST.CDS.126.
- H+ + Phosphoenolpyruvate + UDP -> Pyruvate + UTP in the cytosol. UTP:Pyruvate O2-Phosphotransferase, encoded by Latilactobacillus_sakei_ELA214065__testmultiplegenomes.RAST.CDS.126.
- dADP + H+ + Phosphoenolpyruvate -> dATP + Pyruvate in the cytosol. DATP:Pyruvate O2-Phosphotransferase (EC 2.7.1.40), encoded by Latilactobacillus_sakei_ELA214065__testmultiplegenomes.RAST.CDS.126.
- dGDP + H+ + Phosphoenolpyruvate -> dGTP + Pyruvate in the cytosol. DATP:Pyruvate O2-Phosphotransferase, encoded by Latilactobacillus_sakei_ELA214065__testmultiplegenomes.RAST.CDS.126.
- ATP + D-Fructose 1-phosphate -> ADP + D-Fructose 1,6-bisphosphate + H+ in the cytosol. fructose-1-phosphate kinase (EC 2.7.1.56), encoded by Latilactobacillus_sakei_ELA214065__testmultiplegenomes.RAST.CDS.142.
- S-Acetyldihydrolipoamide + CoA <-> Acetyl-CoA + dihydrolipoamide in the cytosol. pyruvate dehydrogenase (dihydrolipoamide) reversible (EC 2.3.1.12, 2.3.1.168), encoded by Latilactobacillus_sakei_ELA214065__testmultiplegenomes.RAST.CDS.176.
- dihydrolipoamide + NAD+ -> H+ + lipoamide + NADH in the cytosol. pyruvate dehydrogenase (dihydrolipoamide dehydrogenase), encoded by Latilactobacillus_sakei_ELA214065__testmultiplegenomes.RAST.CDS.175.
- ATP + D-Tagatose 6-phosphate -> ADP + H+ + D-Tagatose 1,6-biphosphate in the cytosol. Phosphofructokinase (EC 2.7.1.11, 2.7.1.144, 2.7.1.56), encoded by Latilactobacillus_sakei_ELA214065__testmultiplegenomes.RAST.CDS.127.